One subsystem of Mitsuokella_SEED_model (itsamit/BovineGut), a genome-scale metabolic model of an organism or community that the file does not name: 3 reactions and 2 genes.
The model file names no subsystems; reactions are grouped by the subsystem or pathway that their identifiers have in BiGG, VMH, KEGG or MetaCyc, so a group may be only a fragment of its pathway.

reaction | equation | compartment | EC | gene rule | PMID
rxn03921 | H2O + NAD + 1-Hydroxy-2-naphthaldehyde <-> NADH + 2 H+ + 1-Hydroxy-2-naphthoate | cytosol_0 | 1.2.1.- | fig|6666666.1104745.peg.569 | -
rxn07609 | H2O + 2-Hydroxy-6-oxo-6-(2-carboxyphenyl)-hexa-2,4-dienoate <-> H+ + Oxopent-4-enoate + Phthalate | cytosol_0 | 3.7.1.- | fig|6666666.1104745.peg.1707 | -
2 formylbenzoate NAD plus oxidoreductase | H2O + NAD + o-Formylbenzoic acid <-> NADH + 2 H+ + Phthalate | cytosol_0 | 1.2.1.78 | fig|6666666.1104745.peg.569 | -

Genes: fig|6666666.1104745.peg.569, fig|6666666.1104745.peg.1707

Subsystem: Polycyclic aromatic hydrocarbon degradation